Listeria_monocytogenes_FSL_J1-194_SEED_model (yw595/SEED): Macromolecule biosynthesis (part 24 of 76)
Organism: Listeria monocytogenes
3 reactions and 139 genes.

reaction | equation | compartment | EC | gene rule | PMID
(continued) peg.1420 and peg.1441 and peg.1482 and peg.1750 and peg.1194 and peg.2920 and peg.2927 and peg.1387 and peg.1361 and peg.1549 and peg.3267 and peg.3545 and peg.1783 and peg.2928 and peg.2903 and peg.3536 and peg.2899 and peg.1900 and peg.1466) or (peg.3422 and peg.2910 and peg.2909 and peg.2925 and peg.2915 and peg.3530 and peg.2913 and peg.2924 and peg.2923 and peg.2825 and peg.1918 and peg.1493 and peg.2384 and peg.1032 and peg.1468 and peg.2952 and peg.1636 and peg.1629 and peg.2919 and peg.1375 and peg.2901 and peg.1031 and peg.1551 and peg.1749 and peg.3412 and peg.2907 and peg.1829 and peg.1440 and peg.3194 and peg.2922 and peg.2889 and peg.3544 and peg.1821 and peg.1780 and peg.3063 and peg.2902 and peg.2926 and peg.1173 and peg.1362 and peg.3259 and peg.3261 and peg.3543 and peg.2843 and peg.1779 and peg.2918 and peg.2917 and peg.2075 and peg.2953 and peg.3360 and peg.2921 and peg.2890 and peg.1795 and peg.2911 and peg.2916 and peg.1748 and peg.2908 and peg.1420 and peg.1441 and peg.1482 and peg.1750 and peg.1194 and peg.2920 and peg.2927 and peg.1387 and peg.1361 and peg.1549 and peg.3267 and peg.3545 and peg.1783 and peg.2928 and peg.2903 and peg.3536 and peg.2899 and peg.1900 and peg.1466) or (peg.3422 and peg.2910 and peg.2909 and peg.2925 and peg.2915 and peg.3530 and peg.2912 and peg.2924 and peg.2923 and peg.2825 and peg.1918 and peg.1494 and peg.2384 and peg.1032 and peg.1468 and peg.2952 and peg.1636 and peg.1629 and peg.2919 and peg.1375 and peg.2901 and peg.1031 and peg.1551 and peg.1749 and peg.3412 and peg.2907 and peg.1829 and peg.1440 and peg.3194 and peg.2922 and peg.2889 and peg.3544 and peg.1821 and peg.1780 and peg.3063 and peg.2902 and peg.2926 and peg.1173 and peg.1362 and peg.3259 and peg.3261 and peg.3543 and peg.2843 and peg.1779 and peg.2918 and peg.2917 and peg.2075 and peg.2953 and peg.3360 and peg.2921 and peg.2890 and peg.1795 and peg.2911 and peg.2916 and peg.1748 and peg.2908 and peg.1420 and peg.1441 and peg.1482 and peg.1750 and peg.1194 and peg.2920 and peg.2927 and peg.1387 and peg.1361 and peg.1549 and peg.3267 and peg.3545 and peg.1783 and peg.2928 and peg.2903 and peg.3536 and peg.2899 and peg.1900 and peg.1466) or (peg.3422 and peg.2910 and peg.2909 and peg.2925 and peg.2915 and peg.3530 and peg.2913 and peg.2924 and peg.2923 and peg.2825 and peg.1918 and peg.1494 and peg.2384 and peg.1032 and peg.1468 and peg.2952 and peg.1636 and peg.1629 and peg.2919 and peg.1375 and peg.2901 and peg.1031 and peg.1551 and peg.1749 and peg.3412 and peg.2907 and peg.1829 and peg.1440 and peg.3194 and peg.2922 and peg.2889 and peg.3544 and peg.1821 and peg.1780 and peg.3063 and peg.2902 and peg.2926 and peg.1173 and peg.1362 and peg.3259 and peg.3261 and peg.3543 and peg.2843 and peg.1779 and peg.2918 and peg.2917 and peg.2075 and peg.2953 and peg.3360 and peg.2921 and peg.2890 and peg.1795 and peg.2911 and peg.2916 and peg.1748 and peg.2908 and peg.1420 and peg.1441 and peg.1482 and peg.1750 and peg.1194 and peg.2920 and peg.2927 and peg.1387 and peg.1361 and peg.1549 and peg.3267 and peg.3545 and peg.1783 and peg.2928 and peg.2903 and peg.3536 and peg.2899 and peg.1900 and peg.1466) or (peg.3422 and peg.2910 and peg.2909 and peg.2925 and peg.2915 and peg.3530 and peg.2912 and peg.2924 and peg.2923 and peg.2825 and peg.1918 and peg.1493 and peg.2385 and peg.1032 and peg.1468 and peg.2952 and peg.1635 and peg.1630 and peg.2919 and peg.1375 and peg.2901 and peg.1031 and peg.1551 and peg.1749 and peg.3412 and peg.2907 and peg.1829 and peg.1440 and peg.3194 and peg.2922 and peg.2889 and peg.3544 and peg.1821 and peg.1780 and peg.3063 and peg.2902 and peg.2926 and peg.1173 and peg.1362 and peg.3259 and peg.3261 and peg.3543 and peg.2843 and peg.1779 and peg.2918 and peg.2917 and peg.2075 and peg.2953 and peg.3360 and peg.2921 and peg.2890 and peg.1795 and peg.2911 and peg.2916 and peg.1748 and peg.2908 and peg.1420 and peg.1441 and peg.1482 and peg.1750 and peg.1194 and peg.2920 and peg.2927 and peg.1387 and peg.1361 and peg.1549 and peg.3267 and peg.3545 and peg.1783 and peg.2928 and peg.2903 and peg.3536 and peg.2899 and peg.1900 and peg.1466) or (peg.3422 and peg.2910 and peg.2909 and peg.2925 and peg.2915 and peg.3530 and peg.2913 and peg.2924 and peg.2923 and peg.2825 and peg.1918 and peg.1493 and peg.2385 and peg.1032 and peg.1468 and peg.2952 and peg.1635 and peg.1630 and peg.2919 and peg.1375 and peg.2901 and peg.1031 and peg.1551 and peg.1749 and peg.3412 and peg.2907 and peg.1829 and peg.1440 and peg.3194 and peg.2922 and peg.2889 and peg.3544 and peg.1821 and peg.1780 and peg.3063 and peg.2902 and peg.2926 and peg.1173 and peg.1362 and peg.3259 and peg.3261 and peg.3543 and peg.2843 and peg.1779 and peg.2918 and peg.2917 and peg.2075 and peg.2953 and peg.3360 and peg.2921 and peg.2890 and peg.1795 and peg.2911 and peg.2916 and peg.1748 and peg.2908 and peg.1420 and peg.1441 and peg.1482 and peg.1750 and peg.1194 and peg.2920 and peg.2927 and peg.1387 and peg.1361 and peg.1549 and peg.3267 and peg.3545 and peg.1783 and peg.2928 and peg.2903 and peg.3536 and peg.2899 and peg.1900 and peg.1466) or (peg.3422 and peg.2910 and peg.2909 and peg.2925 and peg.2915 and peg.3530 and peg.2912 and peg.2924 and peg.2923 and peg.2825 and peg.1918 and peg.1494 and peg.2385 and peg.1032 and peg.1468 and peg.2952 and peg.1635 and peg.1630 and peg.2919 and peg.1375 and peg.2901 and peg.1031 and peg.1551 and peg.1749 and peg.3412 and peg.2907 and peg.1829 and peg.1440 and peg.3194 and peg.2922 and peg.2889 and peg.3544 and peg.1821 and peg.1780 and peg.3063 and peg.2902 and peg.2926 and peg.1173 and peg.1362 and peg.3259 and peg.3261 and peg.3543 and peg.2843 and peg.1779 and peg.2918 and peg.2917 and peg.2075 and peg.2953 and peg.3360 and peg.2921 and peg.2890 and peg.1795 and peg.2911 and peg.2916 and peg.1748 and peg.2908 and peg.1420 and peg.1441 and peg.1482 and peg.1750 and peg.1194 and peg.2920 and peg.2927 and peg.1387 and peg.1361 and peg.1549 and peg.3267 and peg.3545 and peg.1783 and peg.2928 and peg.2903 and peg.3536 and peg.2899 and peg.1900 and peg.1466) or (peg.3422 and peg.2910 and peg.2909 and peg.2925 and peg.2915 and peg.3530 and peg.2913 and peg.2924 and peg.2923 and peg.2825 and peg.1918 and peg.1494 and peg.2385 and peg.1032 and peg.1468 and peg.2952 and peg.1635 and peg.1630 and peg.2919 and peg.1375 and peg.2901 and peg.1031 and peg.1551 and peg.1749 and peg.3412 and peg.2907 and peg.1829 and peg.1440 and peg.3194 and peg.2922 and peg.2889 and peg.3544 and peg.1821 and peg.1780 and peg.3063 and peg.2902 and peg.2926 and peg.1173 and peg.1362 and peg.3259 and peg.3261 and peg.3543 and peg.2843 and peg.1779 and peg.2918 and peg.2917 and peg.2075 and peg.2953 and peg.3360 and peg.2921 and peg.2890 and peg.1795 and peg.2911 and peg.2916 and peg.1748 and peg.2908 and peg.1420 and peg.1441 and peg.1482 and peg.1750 and peg.1194 and peg.2920 and peg.2927 and peg.1387 and peg.1361 and peg.1549 and peg.3267 and peg.3545 and peg.1783 and peg.2928 and peg.2903 and peg.3536 and peg.2899 and peg.1900 and peg.1466) or (peg.3422 and peg.2910 and peg.2909 and peg.2925 and peg.2915 and peg.3530 and peg.2912 and peg.2924 and peg.2923 and peg.2825 and peg.1918 and peg.1493 and peg.2384 and peg.1032 and peg.1468 and peg.2952 and peg.1635 and peg.1630 and peg.2919 and peg.1375 and peg.2901 and peg.1031 and peg.1551 and peg.1749 and peg.3412 and peg.2907 and peg.1829 and peg.1440 and peg.3194 and peg.2922 and peg.2889 and peg.3544 and peg.1821 and peg.1780 and peg.3063 and peg.2902 and peg.2926 and peg.1173 and peg.1362 and peg.3259 and peg.3261 and peg.3543 and peg.2843 and peg.1779 and peg.2918 and peg.2917 and peg.2075 and peg.2953 and peg.3360 and peg.2921 and peg.2890 and peg.1795 and peg.2911 and peg.2916 and peg.1748 and peg.2908 and peg.1420 and peg.1441 and peg.1482 and peg.1750 and peg.1194 and peg.2920 and peg.2927 and peg.1387 and peg.1361 and peg.1549 and peg.3267 and peg.3545 and peg.1783 and peg.2928 and peg.2903 and peg.3536 and peg.2899 and peg.1900 and peg.1466) or (peg.3422 and peg.2910 and peg.2909 and peg.2925 and peg.2915 and peg.3530 and peg.2913 and peg.2924 and peg.2923 and peg.2825 and peg.1918 and peg.1493 and peg.2384 and peg.1032 and peg.1468 and peg.2952 and peg.1635 and peg.1630 and peg.2919 and peg.1375 and peg.2901 and peg.1031 and peg.1551 and peg.1749 and peg.3412 and peg.2907 and peg.1829 and peg.1440 and peg.3194 and peg.2922 and peg.2889 and peg.3544 and peg.1821 and peg.1780 and peg.3063 and peg.2902 and peg.2926 and peg.1173 and peg.1362 and peg.3259 and peg.3261 and peg.3543 and peg.2843 and peg.1779 and peg.2918 and peg.2917 and peg.2075 and peg.2953 and peg.3360 and peg.2921 and peg.2890 and peg.1795 and peg.2911 and peg.2916 and peg.1748 and peg.2908 and peg.1420 and peg.1441 and peg.1482 and peg.1750 and peg.1194 and peg.2920 and peg.2927 and peg.1387 and peg.1361 and peg.1549 and peg.3267 and peg.3545 and peg.1783 and peg.2928 and peg.2903 and peg.3536 and peg.2899 and peg.1900 and peg.1466) or (peg.3422 and peg.2910 and peg.2909 and peg.2925 and peg.2915 and peg.3530 and peg.2912 and peg.2924 and peg.2923 and peg.2825 and peg.1918 and peg.1494 and peg.2384 and peg.1032 and peg.1468 and peg.2952 and peg.1635 and peg.1630 and peg.2919 and peg.1375 and peg.2901 and peg.1031 and peg.1551 and peg.1749 and peg.3412 and peg.2907 and peg.1829 and peg.1440 and peg.3194 and peg.2922 and peg.2889 and peg.3544 and peg.1821 and peg.1780 and peg.3063 and peg.2902 and peg.2926 and peg.1173 and peg.1362 and peg.3259 and peg.3261 and peg.3543 and peg.2843 and peg.1779 and peg.2918 and peg.2917 and peg.2075 and peg.2953 and peg.3360 and peg.2921 and peg.2890 and peg.1795 and peg.2911 and peg.2916 and peg.1748 and peg.2908 and peg.1420 and peg.1441 and peg.1482 and peg.1750 and peg.1194 and peg.2920 and peg.2927 and peg.1387 and peg.1361 and peg.1549 and peg.3267 and peg.3545 and peg.1783 and peg.2928 and peg.2903 and peg.3536 and peg.2899 and peg.1900 and peg.1466) or (peg.3422 and peg.2910 and peg.2909 and peg.2925 and peg.2915 and peg.3530 and peg.2913 and peg.2924 and peg.2923 and peg.2825 and peg.1918 and peg.1494 and peg.2384 and peg.1032 and peg.1468 and peg.2952 and peg.1635 and peg.1630 and peg.2919 and peg.1375 and peg.2901 and peg.1031 and peg.1551 and peg.1749 and peg.3412 and peg.2907 and peg.1829 and peg.1440 and peg.3194 and peg.2922 and peg.2889 and peg.3544 and peg.1821 and peg.1780 and peg.3063 and peg.2902 and peg.2926 and peg.1173 and peg.1362 and peg.3259 and peg.3261 and peg.3543 and peg.2843 and peg.1779 and peg.2918 and peg.2917 and peg.2075 and peg.2953 and peg.3360 and peg.2921 and peg.2890 and peg.1795 and peg.2911 and peg.2916 and peg.1748 and peg.2908 and peg.1420 and peg.1441 and peg.1482 and peg.1750 and peg.1194 and peg.2920 and peg.2927 and peg.1387 and peg.1361 and peg.1549 and peg.3267 and peg.3545 and peg.1783 and peg.2928 and peg.2903 and peg.3536 and peg.2899 and peg.1900 and peg.1466) or (peg.3422 and peg.2910 and peg.2909 and peg.2925 and peg.2915 and peg.3530 and peg.2912 and peg.2924 and peg.2923 and peg.2825 and peg.1918 and peg.1493 and peg.2385 and peg.1032 and peg.1468 and peg.2952 and peg.1636 and peg.1630 and peg.2919 and peg.1375 and peg.2901 and peg.1031 and peg.1551 and peg.1749 and peg.3412 and peg.2907 and peg.1829 and peg.1440 and peg.3194 and peg.2922 and peg.2889 and peg.3544 and peg.1821 and peg.1780 and peg.3063 and peg.2902 and peg.2926 and peg.1173 and peg.1362 and peg.3259 and peg.3261 and peg.3543 and peg.2843 and peg.1779 and peg.2918 and peg.2917 and peg.2075 and peg.2953 and peg.3360 and peg.2921 and peg.2890 and peg.1795 and peg.2911 and peg.2916 and peg.1748 and peg.2908 and peg.1420 and peg.1441 and peg.1482 and peg.1750 and peg.1194 and peg.2920 and peg.2927 and peg.1387 and peg.1361 and peg.1549 and peg.3267 and peg.3545 and peg.1783 and peg.2928 and peg.2903 and peg.3536 and peg.2899 and peg.1900 and peg.1466) or (peg.3422 and peg.2910 and peg.2909 and peg.2925 and peg.2915 and peg.3530 and peg.2913 and peg.2924 and peg.2923 and peg.2825 and peg.1918 and peg.1493 and peg.2385 and peg.1032 and peg.1468 and peg.2952 and peg.1636 and peg.1630 and peg.2919 and peg.1375 and peg.2901 and peg.1031 and peg.1551 and peg.1749 and peg.3412 and peg.2907 and peg.1829 and peg.1440 and peg.3194 and peg.2922 and peg.2889 and peg.3544 and peg.1821 and peg.1780 and peg.3063 and peg.2902 and peg.2926 and peg.1173 and peg.1362 and peg.3259 and peg.3261 and peg.3543 and peg.2843 and peg.1779 and peg.2918 and peg.2917 and peg.2075 and peg.2953 and peg.3360 and peg.2921 and peg.2890 and peg.1795 and peg.2911 and peg.2916 and peg.1748 and peg.2908 and peg.1420 and peg.1441 and peg.1482 and peg.1750 and peg.1194 and peg.2920 and peg.2927 and peg.1387 and peg.1361 and peg.1549 and peg.3267 and peg.3545 and peg.1783 and peg.2928 and peg.2903 and peg.3536 and peg.2899 and peg.1900 and peg.1466) or (peg.3422 and peg.2910 and peg.2909 and peg.2925 and peg.2915 and peg.3530 and peg.2912 and peg.2924 and peg.2923 and peg.2825 and peg.1918 and peg.1494 and peg.2385 and peg.1032 and peg.1468 and peg.2952 and peg.1636 and peg.1630 and peg.2919 and peg.1375 and peg.2901 and peg.1031 and peg.1551 and peg.1749 and peg.3412 and peg.2907 and peg.1829 and peg.1440 and peg.3194 and peg.2922 and peg.2889 and peg.3544 and peg.1821 and peg.1780 and peg.3063 and peg.2902 and peg.2926 and peg.1173 and peg.1362 and peg.3259 and peg.3261 and peg.3543 and peg.2843 and peg.1779 and peg.2918 and peg.2917 and peg.2075 and peg.2953 and peg.3360 and peg.2921 and peg.2890 and peg.1795 and peg.2911 and peg.2916 and peg.1748 and peg.2908 and peg.1420 and peg.1441 and peg.1482 and peg.1750 and peg.1194 and peg.2920 and peg.2927 and peg.1387 and peg.1361 and peg.1549 and peg.3267 and peg.3545 and peg.1783 and peg.2928 and peg.2903 and peg.3536 and peg.2899 and peg.1900 and peg.1466) or (peg.3422 and peg.2910 and peg.2909 and peg.2925 and peg.2915 and peg.3530 and peg.2913 and peg.2924 and peg.2923 and peg.2825 and peg.1918 and peg.1494 and peg.2385 and peg.1032 and peg.1468 and peg.2952 and peg.1636 and peg.1630 and peg.2919 and peg.1375 and peg.2901 and peg.1031 and peg.1551 and peg.1749 and peg.3412 and peg.2907 and peg.1829 and peg.1440 and peg.3194 and peg.2922 and peg.2889 and peg.3544 and peg.1821 and peg.1780 and peg.3063 and peg.2902 and peg.2926 and peg.1173 and peg.1362 and peg.3259 and peg.3261 and peg.3543 and peg.2843 and peg.1779 and peg.2918 and peg.2917 and peg.2075 and peg.2953 and peg.3360 and peg.2921 and peg.2890 and peg.1795 and peg.2911 and peg.2916 and peg.1748 and peg.2908 and peg.1420 and peg.1441 and peg.1482 and peg.1750 and peg.1194 and peg.2920 and peg.2927 and peg.1387 and peg.1361 and peg.1549 and peg.3267 and peg.3545 and peg.1783 and peg.2928 and peg.2903 and peg.3536 and peg.2899 and peg.1900 and peg.1466) or (peg.3422 and peg.2910 and peg.2909 and peg.2925 and peg.2915 and peg.3530 and peg.2912 and peg.2924 and peg.2923 and peg.2825 and peg.1918 and peg.1493 and peg.2384 and peg.1032 and peg.1468 and peg.2952 and peg.1636 and peg.1630 and peg.2919 and peg.1375 and peg.2901 and peg.1031 and peg.1551 and peg.1749 and peg.3412 and peg.2907 and peg.1829 and peg.1440 and peg.3194 and peg.2922 and peg.2889 and peg.3544 and peg.1821 and peg.1780 and peg.3063 and peg.2902 and peg.2926 and peg.1173 and peg.1362 and peg.3259 and peg.3261 and peg.3543 and peg.2843 and peg.1779 and peg.2918 and peg.2917 and peg.2075 and peg.2953 and peg.3360 and peg.2921 and peg.2890 and peg.1795 and peg.2911 and peg.2916 and peg.1748 and peg.2908 and peg.1420 and peg.1441 and peg.1482 and peg.1750 and peg.1194 and peg.2920 and peg.2927 and peg.1387 and peg.1361 and peg.1549 and peg.3267 and peg.3545 and peg.1783 and peg.2928 and peg.2903 and peg.3536 and peg.2899 and peg.1900 and peg.1466) or (peg.3422 and peg.2910 and peg.2909 and peg.2925 and peg.2915 and peg.3530 and peg.2913 and peg.2924 and peg.2923 and peg.2825 and peg.1918 and peg.1493 and peg.2384 and peg.1032 and peg.1468 and peg.2952 and peg.1636 and peg.1630 and peg.2919 and peg.1375 and peg.2901 and peg.1031 and peg.1551 and peg.1749 and peg.3412 and peg.2907 and peg.1829 and peg.1440 and peg.3194 and peg.2922 and peg.2889 and peg.3544 and peg.1821 and peg.1780 and peg.3063 and peg.2902 and peg.2926 and peg.1173 and peg.1362 and peg.3259 and peg.3261 and peg.3543 and peg.2843 and peg.1779 and peg.2918 and peg.2917 and peg.2075 and peg.2953 and peg.3360 and peg.2921 and peg.2890 and peg.1795 and peg.2911 and peg.2916 and peg.1748 and peg.2908 and peg.1420 and peg.1441 and peg.1482 and peg.1750 and peg.1194 and peg.2920 and peg.2927 and peg.1387 and peg.1361 and peg.1549 and peg.3267 and peg.3545 and peg.1783 and peg.2928 and peg.2903 and peg.3536 and peg.2899 and peg.1900 and peg.1466) or (peg.3422 and peg.2910 and peg.2909 and peg.2925 and peg.2915 and peg.3530 and peg.2912 and peg.2924 and peg.2923 and peg.2825 and peg.1918 and peg.1494 and peg.2384 and peg.1032 and peg.1468 and peg.2952 and peg.1636 and peg.1630 and peg.2919 and peg.1375 and peg.2901 and peg.1031 and peg.1551 and peg.1749 and peg.3412 and peg.2907 and peg.1829 and peg.1440 and peg.3194 and peg.2922 and peg.2889 and peg.3544 and peg.1821 and peg.1780 and peg.3063 and peg.2902 and peg.2926 and peg.1173 and peg.1362 and peg.3259 and peg.3261 and peg.3543 and peg.2843 and peg.1779 and peg.2918 and peg.2917 and peg.2075 and peg.2953 and peg.3360 and peg.2921 and peg.2890 and peg.1795 and peg.2911 and peg.2916 and peg.1748 and peg.2908 and peg.1420 and peg.1441 and peg.1482 and peg.1750 and peg.1194 and peg.2920 and peg.2927 and peg.1387 and peg.1361 and peg.1549 and peg.3267 and peg.3545 and peg.1783 and peg.2928 and peg.2903 and peg.3536 and peg.2899 and peg.1900 and peg.1466) or (peg.3422 and peg.2910 and peg.2909 and peg.2925 and peg.2915 and peg.3530 and peg.2913 and peg.2924 and peg.2923 and peg.2825 and peg.1918 and peg.1494 and peg.2384 and peg.1032 and peg.1468 and peg.2952 and peg.1636 and peg.1630 and peg.2919 and peg.1375 and peg.2901 and peg.1031 and peg.1551 and peg.1749 and peg.3412 and peg.2907 and peg.1829 and peg.1440 and peg.3194 and peg.2922 and peg.2889 and peg.3544 and peg.1821 and peg.1780 and peg.3063 and peg.2902 and peg.2926 and peg.1173 and peg.1362 and peg.3259 and peg.3261 and peg.3543 and peg.2843 and peg.1779 and peg.2918 and peg.2917 and peg.2075 and peg.2953 and peg.3360 and peg.2921 and peg.2890 and peg.1795 and peg.2911 and peg.2916 and peg.1748 and peg.2908 and peg.1420 and peg.1441 and peg.1482 and peg.1750 and peg.1194 and peg.2920 and peg.2927 and peg.1387 and peg.1361 and peg.1549 and peg.3267 and peg.3545 and peg.1783 and peg.2928 and peg.2903 and peg.3536 and peg.2899 and peg.1900 and peg.1466) or (peg.3422 and peg.2910 and peg.2909 and peg.2925 and peg.2915 and peg.3530 and peg.2912 and peg.2924 and peg.2923 and peg.2825 and peg.1918 and peg.1493 and peg.2385 and peg.1032 and peg.1468 and peg.2952 and peg.1635 and peg.1629 and peg.2919 and peg.1375 and peg.2901 and peg.1031 and peg.1551 and peg.1749 and peg.3412 and peg.2907 and peg.1829 and peg.1440 and peg.3194 and peg.2922 and peg.2889 and peg.3544 and peg.1821 and peg.1780 and peg.3063 and peg.2902 and peg.2926 and peg.1174 and peg.1362 and peg.3259 and peg.3261 and peg.3543 and peg.2843 and peg.1779 and peg.2918 and peg.2917 and peg.2075 and peg.2953 and peg.3360 and peg.2921 and peg.2890 and peg.1795 and peg.2911 and peg.2916 and peg.1748 and peg.2908 and peg.1420 and peg.1441 and peg.1482 and peg.1750 and peg.1194 and peg.2920 and peg.2927 and peg.1387 and peg.1361 and peg.1549 and peg.3267 and peg.3545 and peg.1783 and peg.2928 and peg.2903 and peg.3536 and peg.2899 and peg.1900 and peg.1466) or (peg.3422 and peg.2910 and peg.2909 and peg.2925 and peg.2915 and peg.3530 and peg.2913 and peg.2924 and peg.2923 and peg.2825 and peg.1918 and peg.1493 and peg.2385 and peg.1032 and peg.1468 and peg.2952 and peg.1635 and peg.1629 and peg.2919 and peg.1375 and peg.2901 and peg.1031 and peg.1551 and peg.1749 and peg.3412 and peg.2907 and peg.1829 and peg.1440 and peg.3194 and peg.2922 and peg.2889 and peg.3544 and peg.1821 and peg.1780 and peg.3063 and peg.2902 and peg.2926 and peg.1174 and peg.1362 and peg.3259 and peg.3261 and peg.3543 and peg.2843 and peg.1779 and peg.2918 and peg.2917 and peg.2075 and peg.2953 and peg.3360 and peg.2921 and peg.2890 and peg.1795 and peg.2911 and peg.2916 and peg.1748 and peg.2908 and peg.1420 and peg.1441 and peg.1482 and peg.1750 and peg.1194 and peg.2920 and peg.2927 and peg.1387 and peg.1361 and peg.1549 and peg.3267 and peg.3545 and peg.1783 and peg.2928 and peg.2903 and peg.3536 and peg.2899 and peg.1900 and peg.1466) or (peg.3422 and peg.2910 and peg.2909 and peg.2925 and peg.2915 and peg.3530 and peg.2912 and peg.2924 and peg.2923 and peg.2825 and peg.1918 and peg.1494 and peg.2385 and peg.1032 and peg.1468 and peg.2952 and peg.1635 and peg.1629 and peg.2919 and peg.1375 and peg.2901 and peg.1031 and peg.1551 and peg.1749 and peg.3412 and peg.2907 and peg.1829 and peg.1440 and peg.3194 and peg.2922 and peg.2889 and peg.3544 and peg.1821 and peg.1780 and peg.3063 and peg.2902 and peg.2926 and peg.1174 and peg.1362 and peg.3259 and peg.3261 and peg.3543 and peg.2843 and peg.1779 and peg.2918 and peg.2917 and peg.2075 and peg.2953 and peg.3360 and peg.2921 and peg.2890 and peg.1795 and peg.2911 and peg.2916 and peg.1748 and peg.2908 and peg.1420 and peg.1441 and peg.1482 and peg.1750 and peg.1194 and peg.2920 and peg.2927 and peg.1387 and peg.1361 and peg.1549 and peg.3267 and peg.3545 and peg.1783 and peg.2928 and peg.2903 and peg.3536 and peg.2899 and peg.1900 and peg.1466) or (peg.3422 and peg.2910 and peg.2909 and peg.2925 and peg.2915 and peg.3530 and peg.2913 and peg.2924 and peg.2923 and peg.2825 and peg.1918 and peg.1494 and peg.2385 and peg.1032 and peg.1468 and peg.2952 and peg.1635 and peg.1629 and peg.2919 and peg.1375 and peg.2901 and peg.1031 and peg.1551 and peg.1749 and peg.3412 and peg.2907 and peg.1829 and peg.1440 and peg.3194 and peg.2922 and peg.2889 and peg.3544 and peg.1821 and peg.1780 and peg.3063 and peg.2902 and peg.2926 and peg.1174 and peg.1362 and peg.3259 and peg.3261 and peg.3543 and peg.2843 and peg.1779 and peg.2918 and peg.2917 and peg.2075 and peg.2953 and peg.3360 and peg.2921 and peg.2890 and peg.1795 and peg.2911 and peg.2916 and peg.1748 and peg.2908 and peg.1420 and peg.1441 and peg.1482 and peg.1750 and peg.1194 and peg.2920 and peg.2927 and peg.1387 and peg.1361 and peg.1549 and peg.3267 and peg.3545 and peg.1783 and peg.2928 and peg.2903 and peg.3536 and peg.2899 and peg.1900 and peg.1466) or (peg.3422 and peg.2910 and peg.2909 and peg.2925 and peg.2915 and peg.3530 and peg.2912 and peg.2924 and peg.2923 and peg.2825 and peg.1918 and peg.1493 and peg.2384 and peg.1032 and peg.1468 and peg.2952 and peg.1635 and peg.1629 and peg.2919 and peg.1375 and peg.2901 and peg.1031 and peg.1551 and peg.1749 and peg.3412 and peg.2907 and peg.1829 and peg.1440 and peg.3194 and peg.2922 and peg.2889 and peg.3544 and peg.1821 and peg.1780 and peg.3063 and peg.2902 and peg.2926 and peg.1174 and peg.1362 and peg.3259 and peg.3261 and peg.3543 and peg.2843 and peg.1779 and peg.2918 and peg.2917 and peg.2075 and peg.2953 and peg.3360 and peg.2921 and peg.2890 and peg.1795 and peg.2911 and peg.2916 and peg.1748 and peg.2908 and peg.1420 and peg.1441 and peg.1482 and peg.1750 and peg.1194 and peg.2920 and peg.2927 and peg.1387 and peg.1361 and peg.1549 and peg.3267 and peg.3545 and peg.1783 and peg.2928 and peg.2903 and peg.3536 and peg.2899 and peg.1900 and peg.1466) or (peg.3422 and peg.2910 and peg.2909 and peg.2925 and peg.2915 and peg.3530 and peg.2913 and peg.2924 and peg.2923 and peg.2825 and peg.1918 and peg.1493 and peg.2384 and peg.1032 and peg.1468 and peg.2952 and peg.1635 and peg.1629 and peg.2919 and peg.1375 and peg.2901 and peg.1031 and peg.1551 and peg.1749 and peg.3412 and peg.2907 and peg.1829 and peg.1440 and peg.3194 and peg.2922 and peg.2889 and peg.3544 and peg.1821 and peg.1780 and peg.3063 and peg.2902 and peg.2926 and peg.1174 and peg.1362 and peg.3259 and peg.3261 and peg.3543 and peg.2843 and peg.1779 and peg.2918 and peg.2917 and peg.2075 and peg.2953 and peg.3360 and peg.2921 and peg.2890 and peg.1795 and peg.2911 and peg.2916 and peg.1748 and peg.2908 and peg.1420 and peg.1441 and peg.1482 and peg.1750 and peg.1194 and peg.2920 and peg.2927 and peg.1387 and peg.1361 and peg.1549 and peg.3267 and peg.3545 and peg.1783 and peg.2928 and peg.2903 and peg.3536 and peg.2899 and peg.1900 and peg.1466) or (peg.3422 and peg.2910 and peg.2909 and peg.2925 and peg.2915 and peg.3530 and peg.2912 and peg.2924 and peg.2923 and peg.2825 and peg.1918 and peg.1494 and peg.2384 and peg.1032 and peg.1468 and peg.2952 and peg.1635 and peg.1629 and peg.2919 and peg.1375 and peg.2901 and peg.1031 and peg.1551 and peg.1749 and peg.3412 and peg.2907 and peg.1829 and peg.1440 and peg.3194 and peg.2922 and peg.2889 and peg.3544 and peg.1821 and peg.1780 and peg.3063 and peg.2902 and peg.2926 and peg.1174 and peg.1362 and peg.3259 and peg.3261 and peg.3543 and peg.2843 and peg.1779 and peg.2918 and peg.2917 and peg.2075 and peg.2953 and peg.3360 and peg.2921 and peg.2890 and peg.1795 and peg.2911 and peg.2916 and peg.1748 and peg.2908 and peg.1420 and peg.1441 and peg.1482 and peg.1750 and peg.1194 and peg.2920 and peg.2927 and peg.1387 and peg.1361 and peg.1549 and peg.3267 and peg.3545 and peg.1783 and peg.2928 and peg.2903 and peg.3536 and peg.2899 and peg.1900 and peg.1466) or (peg.3422 and peg.2910 and peg.2909 and peg.2925 and peg.2915 and peg.3530 and peg.2913 and peg.2924 and peg.2923 and peg.2825 and peg.1918 and peg.1494 and peg.2384 and peg.1032 and peg.1468 and peg.2952 and peg.1635 and peg.1629 and peg.2919 and peg.1375 and peg.2901 and peg.1031 and peg.1551 and peg.1749 and peg.3412 and peg.2907 and peg.1829 and peg.1440 and peg.3194 and peg.2922 and peg.2889 and peg.3544 and peg.1821 and peg.1780 and peg.3063 and peg.2902 and peg.2926 and peg.1174 and peg.1362 and peg.3259 and peg.3261 and peg.3543 and peg.2843 and peg.1779 and peg.2918 and peg.2917 and peg.2075 and peg.2953 and peg.3360 and peg.2921 and peg.2890 and peg.1795 and peg.2911 and peg.2916 and peg.1748 and peg.2908 and peg.1420 and peg.1441 and peg.1482 and peg.1750 and peg.1194 and peg.2920 and peg.2927 and peg.1387 and peg.1361 and peg.1549 and peg.3267 and peg.3545 and peg.1783 and peg.2928 and peg.2903 and peg.3536 and peg.2899 and peg.1900 and peg.1466) or (peg.3422 and peg.2910 and peg.2909 and peg.2925 and peg.2915 and peg.3530 and peg.2912 and peg.2924 and peg.2923 and peg.2825 and peg.1918 and peg.1493 and peg.2385 and peg.1032 and peg.1468 and peg.2952 and peg.1636 and peg.1629 and peg.2919 and peg.1375 and peg.2901 and peg.1031 and peg.1551 and peg.1749 and peg.3412 and peg.2907 and peg.1829 and peg.1440 and peg.3194 and peg.2922 and peg.2889 and peg.3544 and peg.1821 and peg.1780 and peg.3063 and peg.2902 and peg.2926 and peg.1174 and peg.1362 and peg.3259 and peg.3261 and peg.3543 and peg.2843 and peg.1779 and peg.2918 and peg.2917 and peg.2075 and peg.2953 and peg.3360 and peg.2921 and peg.2890 and peg.1795 and peg.2911 and peg.2916 and peg.1748 and peg.2908 and peg.1420 and peg.1441 and peg.1482 and peg.1750 and peg.1194 and peg.2920 and peg.2927 and peg.1387 and peg.1361 and peg.1549 and peg.3267 and peg.3545 and peg.1783 and peg.2928 and peg.2903 and peg.3536 and peg.2899 and peg.1900 and peg.1466) or (peg.3422 and peg.2910 and peg.2909 and peg.2925 and peg.2915 and peg.3530 and peg.2913 and peg.2924 and peg.2923 and peg.2825 and peg.1918 and peg.1493 and peg.2385 and peg.1032 and peg.1468 and peg.2952 and peg.1636 and peg.1629 and peg.2919 and peg.1375 and peg.2901 and peg.1031 and peg.1551 and peg.1749 and peg.3412 and peg.2907 and peg.1829 and peg.1440 and peg.3194 and peg.2922 and peg.2889 and peg.3544 and peg.1821 and peg.1780 and peg.3063 and peg.2902 and peg.2926 and peg.1174 and peg.1362 and peg.3259 and peg.3261 and peg.3543 and peg.2843 and peg.1779 and peg.2918 and peg.2917 and peg.2075 and peg.2953 and peg.3360 and peg.2921 and peg.2890 and peg.1795 and peg.2911 and peg.2916 and peg.1748 and peg.2908 and peg.1420 and peg.1441 and peg.1482 and peg.1750 and peg.1194 and peg.2920 and peg.2927 and peg.1387 and peg.1361 and peg.1549 and peg.3267 and peg.3545 and peg.1783 and peg.2928 and peg.2903 and peg.3536 and peg.2899 and peg.1900 and peg.1466) or (peg.3422 and peg.2910 and peg.2909 and peg.2925 and peg.2915 and peg.3530 and peg.2912 and peg.2924 and peg.2923 and peg.2825 and peg.1918 and peg.1494 and peg.2385 and peg.1032 and peg.1468 and peg.2952 and peg.1636 and peg.1629 and peg.2919 and peg.1375 and peg.2901 and peg.1031 and peg.1551 and peg.1749 and peg.3412 and peg.2907 and peg.1829 and peg.1440 and peg.3194 and peg.2922 and peg.2889 and peg.3544 and peg.1821 and peg.1780 and peg.3063 and peg.2902 and peg.2926 and peg.1174 and peg.1362 and peg.3259 and peg.3261 and peg.3543 and peg.2843 and peg.1779 and peg.2918 and peg.2917 and peg.2075 and peg.2953 and peg.3360 and peg.2921 and peg.2890 and peg.1795 and peg.2911 and peg.2916 and peg.1748 and peg.2908 and peg.1420 and peg.1441 and peg.1482 and peg.1750 and peg.1194 and peg.2920 and peg.2927 and peg.1387 and peg.1361 and peg.1549 and peg.3267 and peg.3545 and peg.1783 and peg.2928 and peg.2903 and peg.3536 and peg.2899 and peg.1900 and peg.1466) or (peg.3422 and peg.2910 and peg.2909 and peg.2925 and peg.2915 and peg.3530 and peg.2913 and peg.2924 and peg.2923 and peg.2825 and peg.1918 and peg.1494 and peg.2385 and peg.1032 and peg.1468 and peg.2952 and peg.1636 and peg.1629 and peg.2919 and peg.1375 and peg.2901 and peg.1031 and peg.1551 and peg.1749 and peg.3412 and peg.2907 and peg.1829 and peg.1440 and peg.3194 and peg.2922 and peg.2889 and peg.3544 and peg.1821 and peg.1780 and peg.3063 and